Pseudomonas_E_iridis_S35_bc30__testmultiplegenomes_RAST_fbamodel_SEED_model (TheMEMOLab/SalmonMicrobialGenomeAtlas_SMGA): Ascorbate and aldarate metabolism
Organism: an organism or community that the file does not name
6 reactions and 5 genes.
The model file names no subsystems; reactions are grouped by the subsystem or pathway that their identifiers have in BiGG, VMH, KEGG or MetaCyc, so a group may be only a fragment of its pathway.

reaction | equation | compartment | EC | gene rule | PMID
L-Arabinono-1,4-lactone lactonohydrolase | H2O + L-Arabinono-1,4-lactone -> H+ + L-Arabinonate | cytosol_0 | 3.1.1.15 | Pseudomonas_E_iridis_S35_bc30__testmultiplegenomes.RAST.CDS.1398 | -
L-Arabinonate hydro-lyase | L-Arabinonate -> H2O + 2-Dehydro-3-deoxy-L-pentonate | cytosol_0 | 4.2.1.25 | Pseudomonas_E_iridis_S35_bc30__testmultiplegenomes.RAST.CDS.2247 | -
galactarate hydro lyase 5 dehydro 4 deoxy D glucarate forming | D-Mucic acid -> H2O + 5-Dehydro-4-deoxy-D-glucarate | cytosol_0 | 4.2.1.42 | Pseudomonas_E_iridis_S35_bc30__testmultiplegenomes.RAST.CDS.4673 | -
5-Dehydro-4-deoxy-D-glucarate hydro-lyase (decarboxylating) | H+ + 5-Dehydro-4-deoxy-D-glucarate -> H2O + CO2 + 2,5-Dioxopentanoate | cytosol_0 | 4.2.1.41 | Pseudomonas_E_iridis_S35_bc30__testmultiplegenomes.RAST.CDS.4676 | -
D-glucarate hydro-lyase | D-Glucarate -> H2O + 2-Dehydro-3-deoxy-D-glucarate | cytosol_0 | 4.2.1.40 | Pseudomonas_E_iridis_S35_bc30__testmultiplegenomes.RAST.CDS.1848 | -
D-Glucarate hydro-lyase | D-Glucarate -> H2O + 5-Dehydro-4-deoxy-D-glucarate | cytosol_0 | 4.2.1.40 | Pseudomonas_E_iridis_S35_bc30__testmultiplegenomes.RAST.CDS.1848 | -